Sulfur Metabolism (Butanesulfonate) (PW432399)

Organism: Bacteroides clarus YIT 12056
Category: Metabolic
Propagated by homology from PW000923

Summary:
The sulfur metabolism pathway starts in three possible ways. The first is the uptake of sulfate through an active transport reaction via a sulfate transport system containing an ATP-binding protein which hydrolyses ATP. Sulfate is converted by the sulfate adenylyltransferase enzymatic complex to adenosine phosphosulfate through the addition of adenine from a molecule of ATP, along with one phosphate group. Adenosine phosphosulfate is further converted to phoaphoadenosine phosphosulfate through an ATP hydrolysis and dehydrogenation reaction by the adenylyl-sulfate kinase. Phoaphoadenosine phosphosulfate is finally dehydrogenated and converted to sulfite by phosphoadenosine phosphosulfate reductase. This reaction requires magnesium, and adenosine 3',5'-diphosphate is the bi-product. A thioredoxin is also oxidized. Sulfite can also be produced from the dehydrogenation of cyanide along with the conversion of thiosulfate to thiocyanate by the thiosulfate sulfurtransferase enzymatic complex. Sulfite next undergoes a series of reactions that lead to the production of pyruvic acid, which is a precursor for pathways such as gluconeogenesis. The first reaction in this series is the conversion of sulfite to hydrogen sulfide through hygrogenation and the deoxygenation of sulfite to form a water molecule. The reaction is catalyzed by the sulfite reductase [NADPH] flavoprotein alpha and beta components. Siroheme, 4Fe-4S, flavin mononucleotide, and FAD function as cofactors or prosthetic groups. Hydrogen sulfide next undergoes dehydrogenation in a reversible reaction to form L-Cysteine and acetic acid, via the cysteine synthase complex and the coenzyme pyridoxal 5'-phosphate. L-Cysteine is dehydrogenated and converted to 2-aminoacrylic acid (a bronsted acid) and hydrogen sulfide(which may be reused) by a larger enzymatic complex composed of cysteine synthase A/B, protein malY, cystathionine-β-lyase, and tryptophanase, along with the coenzyme pyridoxal 5'-phosphate. 2-aminoacrylic acid isomerizes to 2-iminopropanoate, which along with a water molecule and a hydrogen ion is lastly converted to pyruvic acid and ammonium in a spontaneous fashion. The second possible initial starting point for sulfur metabolism is the import of taurine(an alternate sulfur source) into the cytoplasm via the taurine ABC transporter complex. Taurine, oxoglutaric acid, and oxygen are converted to sulfite by the alpha-ketoglutarate-dependent taurine dioxygenase. Carbon dioxide, succinic acid, and aminoacetaldehyde are bi-products of this reaction. Sulfite next enters pyruvic acid synthesis as already described. The third variant of sulfur metabolism starts with the import of an alkyl sulfate, in this case 1-butanesulfonate, into the cytoplasm via an aliphatic sulfonate ABC transporter complex which hydrolyses ATP. 1-butanesulfonate is dehydrogenated and along with oxygen is converted to sulfite and betaine aldehyde by the FMNH2-dependent alkanesulfonate monooxygenase enzyme. Water and flavin mononucleotide(which is used in a subsequent reaction as a prosthetic group) are also produced. Sulfite is next converted to pyruvic acid by the process already described.